One subsystem of SRR9220044.asm1 (Gibbons-Lab/2021_microbiome_course_data), a genome-scale metabolic model of an organism or community that the file does not name: 77 reactions and 2 genes.
The model file names no subsystems; reactions are grouped by the subsystem or pathway that their identifiers have in BiGG, VMH, KEGG or MetaCyc, so a group may be only a fragment of its pathway.

reaction | equation | compartment | EC | gene rule | PMID
(R)-Propane-1,2-diol transport via diffusion (extracellular to periplasm) | (R)-Propane-1,2-diol [extracellular space] ⇌ (R)-Propane-1,2-diol [periplasm] | several | - | - | -
N-Acetyl-D-glucosamine transport via diffusion (extracellular to periplasm) | N-Acetyl-D-glucosamine [extracellular space] ⇌ N-Acetyl-D-glucosamine [periplasm] | several | - | - | -
N-acetyl-D-mannosamine transport via diffusion (extracellular to periplasm) | N-Acetyl-D-mannosamine [extracellular space] ⇌ N-Acetyl-D-mannosamine [periplasm] | several | - | - | -
N-acetylmuramate transport via diffusion (extracellular to periplasm) | N-Acetylmuramate [extracellular space] → N-Acetylmuramate [periplasm] | several | - | - | -
Adenine transport via diffusion (extracellular to periplasm) | Adenine [extracellular space] ⇌ Adenine [periplasm] | several | - | - | -
D-alanyl-D-alanine (DalaDala) transport via diffusion (extracellular to periplasm) | D-Alanyl-D-alanine [extracellular space] ⇌ D-Alanyl-D-alanine [periplasm] | several | - | - | -
L-alanine transport via diffusion (extracellular to periplasm) | L-Alanine [extracellular space] ⇌ L-Alanine [periplasm] | several | - | - | -
GlcNAc-anhMurNAc transport via diffusion (extracellular to periplasm) | N-Acetyl-D-glucosamine(anhydrous)N-Acetylmuramic acid [extracellular space] ⇌ N-Acetyl-D-glucosamine(anhydrous)N-Acetylmuramic acid [periplasm] | several | - | - | -
Arbutin transport via diffusion (extracellular to periplasm) | Arbutin [extracellular space] → Arbutin [periplasm] | several | - | - | -
L-arginine transport via diffusion (extracellular to periplasm) | L-Arginine [extracellular space] ⇌ L-Arginine [periplasm] | several | - | - | -
L-asparagine transport via diffusion (extracellular to periplasm) | L-Asparagine [extracellular space] ⇌ L-Asparagine [periplasm] | several | - | - | -
Beta-alanine transport via diffusion (extracellular to periplasm) | Beta-Alanine [extracellular space] ⇌ Beta-Alanine [periplasm] | several | - | - | -
Butyrate transport via diffusion (extracellular to periplasm) | Butyrate (n-C4:0) [extracellular space] ⇌ Butyrate (n-C4:0) [periplasm] | several | - | - | -
Calcium (Ca+2) transport via diffusion (extracellular to periplasm) | Calcium [extracellular space] ⇌ Calcium [periplasm] | several | 3.6.3.8 | - | -
Cadmium (Cd+2) transport via diffusion (extracellular to periplasm) | Cadmium [extracellular space] ⇌ Cadmium [periplasm] | several | - | - | -
Chitobiose transport via diffusion (extracellular to periplasm) | N,N'-diacetylchitobiose [extracellular space] ⇌ N,N'-diacetylchitobiose [periplasm] | several | - | - | -
Citrate transport via diffusion (extracellular to periplasm) | Citrate [extracellular space] ⇌ Citrate [periplasm] | several | - | - | -
Chloramphenicol transport via diffusion (extracellular to periplasm) | Chloramphenicol [extracellular space] ⇌ Chloramphenicol [periplasm] | several | - | - | -
CO2 transport via diffusion (extracellular to periplasm) | CO2 [extracellular space] ⇌ CO2 [periplasm] | several | - | none (spontaneous) | -
L-carnitine transport via diffusion (extracellular to periplasm) | L-Carnitine [extracellular space] ⇌ L-Carnitine [periplasm] | several | - | - | -
Copper (Cu+1) transport via diffusion (extracellular to periplasm) | Cu+ [extracellular space] ⇌ Cu+ [periplasm] | several | - | - | -
Cytidine transport via diffusion (extracellular to periplasm) | Cytidine [extracellular space] ⇌ Cytidine [periplasm] | several | - | - | -
D-serine transport via diffusion (extracellular to periplasm) | D-Serine [extracellular space] ⇌ D-Serine [periplasm] | several | - | - | -
Ethanolamine transport via diffusion (extracellular) | Ethanolamine [extracellular space] ⇌ Ethanolamine [periplasm] | several | - | - | -
Iron (II) transport via diffusion (extracellular to periplasm) | Fe2+ [extracellular space] ⇌ Fe2+ [periplasm] | several | - | k141_146_73 | -
D-fructose transport via diffusion (extracellular to periplasm) | D-Fructose [extracellular space] ⇌ D-Fructose [periplasm] | several | - | - | -
Glycero-3-phosphocholine transport via diffusion (extracellular to periplasm) | Sn-Glycero-3-phosphocholine [extracellular space] ⇌ Sn-Glycero-3-phosphocholine [periplasm] | several | - | - | -
Glycero-3-phosphoethanolamine transport via diffusion (extracellular to periplasm) | Sn-Glycero-3-phosphoethanolamine [extracellular space] ⇌ Sn-Glycero-3-phosphoethanolamine [periplasm] | several | - | - | -
Glycero-3-phospho-1-inositol transport via diffusion (extracellular to periplasm) | Sn-Glycero-3-phospho-1-inositol [extracellular space] ⇌ Sn-Glycero-3-phospho-1-inositol [periplasm] | several | - | - | -
Glycerophosphserine transport via diffusion (extracellular to periplasm) | Glycerophosphoserine [extracellular space] ⇌ Glycerophosphoserine [periplasm] | several | - | - | -
D-galactonate transport via diffusion (extracellular to periplasm) | D-Galactonate [extracellular space] ⇌ D-Galactonate [periplasm] | several | - | - | -
D-galactarte transport via diffusion (extracellular to periplasm) | D-Galactarate [extracellular space] ⇌ D-Galactarate [periplasm] | several | - | - | -
D-glucosamine transport via diffusion (extracellular to periplasm) | D-Glucosamine [extracellular space] ⇌ D-Glucosamine [periplasm] | several | - | - | -
D-glucarate transport via diffusion (extracellular to periplasm) | D-Glucarate [extracellular space] ⇌ D-Glucarate [periplasm] | several | - | - | -
D-glucuronat transport via diffusion (extracellular to periplasm) | D-Glucuronate [extracellular space] ⇌ D-Glucuronate [periplasm] | several | - | - | -
L-glutamine transport via diffusion (extracellular to periplasm) | L-Glutamine [extracellular space] ⇌ L-Glutamine [periplasm] | several | - | - | -
L-glutamate transport via diffusion (extracellular to periplasm) | L-Glutamate [extracellular space] ⇌ L-Glutamate [periplasm] | several | - | - | -
Glycine betaine transport via diffusion (extracellular to periplasm) | Glycine betaine [extracellular space] ⇌ Glycine betaine [periplasm] | several | - | - | -
Glycerol-2-phosphate transport via diffusion (extracellular to periplasm) | Glycerol 2-phosphate [extracellular space] ⇌ Glycerol 2-phosphate [periplasm] | several | - | - | -
D-glycerate transport via diffusion (extracellular to periplasm) | (R)-Glycerate [extracellular space] ⇌ (R)-Glycerate [periplasm] | several | - | - | -
Glycerol transport via diffusion (extracellular to periplasm) | Glycerol [extracellular space] ⇌ Glycerol [periplasm] | several | - | - | -
H2O transport via diffusion (extracellular to periplasm) | H2O [extracellular space] ⇌ H2O [periplasm] | several | - | none (spontaneous) | -
L-histidine transport via diffusion (extracellular to periplasm) | L-Histidine [extracellular space] ⇌ L-Histidine [periplasm] | several | - | - | -
Citrate transport via diffusion extracellular to periplasm | Isocitrate [extracellular space] ⇌ Isocitrate [periplasm] | several | - | - | -
L-alanyl-L-glutamate transport via diffusion (extracellular to periplasm) | L-alanine-L-glutamate [extracellular space] ⇌ L-alanine-L-glutamate [periplasm] | several | - | - | -
L-lysine transport via diffusion (extracellular to periplasm) | L-Lysine [extracellular space] ⇌ L-Lysine [periplasm] | several | - | - | -
2-O-alpha-mannosyl-D-glycerate transport via diffusion (extracellular to periplasm) | 2(alpha-D-Mannosyl)-D-glycerate [extracellular space] ⇌ 2(alpha-D-Mannosyl)-D-glycerate [periplasm] | several | - | - | -
D-mannose transport via diffusion (extracellular to periplasm) | D-Mannose [extracellular space] ⇌ D-Mannose [periplasm] | several | - | - | -
Magnesium (Mg+2) transport via diffusion (extracellular to periplasm) | Magnesium [extracellular space] ⇌ Magnesium [periplasm] | several | - | - | -
Nitrious oxide transport via diffusion (extracellular to periplasm) | Nitrous oxide [extracellular space] ⇌ Nitrous oxide [periplasm] | several | - | - | -
Ammonia transport via diffusion (extracellular to periplasm) | Ammonium [extracellular space] ⇌ Ammonium [periplasm] | several | - | none (spontaneous) | -
Nickel transport via diffusion (extracellular to periplasm) | Nickel [extracellular space] ⇌ Nickel [periplasm] | several | - | - | -
Nitrate transport via diffusion (extracellular to periplasm) | Nitrate [extracellular space] ⇌ Nitrate [periplasm] | several | - | - | -
Oxygen transport via diffusion (extracellular to periplasm) | O2 [extracellular space] ⇌ O2 [periplasm] | several | - | none (spontaneous) | -
Phenethylacetaldehyde transport via diffusion (extracellular to periplasm) | Phenylacetaldehyde [extracellular space] ⇌ Phenylacetaldehyde [periplasm] | several | - | - | -
Phenethylamine transport via diffusion (extracellular to periplasm) | Phenethylamine [extracellular space] ⇌ Phenethylamine [periplasm] | several | - | - | -
L-phenylalanine transport via diffusion (extracellular to periplasm) | L-Phenylalanine [extracellular space] ⇌ L-Phenylalanine [periplasm] | several | - | - | -
L-proline transport via diffusion (extracellular to periplasm) | L-Proline [extracellular space] ⇌ L-Proline [periplasm] | several | - | - | -
Putrescine transport via diffusion (extracellular to periplasm) | Putrescine [extracellular space] ⇌ Putrescine [periplasm] | several | - | - | -
Ribose transport via diffusion (extracellular to periplasm) | D-Ribose [extracellular space] ⇌ D-Ribose [periplasm] | several | - | - | -
Selenate transport via diffusion (extracellular to periplasm) | Selenate [extracellular space] ⇌ Selenate [periplasm] | several | - | - | -
L-serine transport via diffusion (extracellular to periplasm) | L-Serine [extracellular space] ⇌ L-Serine [periplasm] | several | - | - | -
Selenite transport via diffusion (extracellular to periplasm) | Selenite [extracellular space] ⇌ Selenite [periplasm] | several | - | - | -
Sulfite transport via diffusion (extracellular to periplasm) | Sulfite [extracellular space] ⇌ Sulfite [periplasm] | several | - | - | -
Sulfate transport via diffusion (extracellular to periplasm) | Sulfate [extracellular space] ⇌ Sulfate [periplasm] | several | - | k141_133_42 | -
Spermidine transport via diffusion (extracellular to periplasm) | Spermidine [extracellular space] ⇌ Spermidine [periplasm] | several | - | - | -
Sucrose transport transport via diffusion (extracellular to periplasm) | Sucrose [extracellular space] ⇌ Sucrose [periplasm] | several | - | - | -
Thymidine transport via diffusion (extracellular to periplasm) | Thymidine [extracellular space] ⇌ Thymidine [periplasm] | several | - | - | -
L-threonine transport via diffusion (extracellular to periplasm) | L-Threonine [extracellular space] ⇌ L-Threonine [periplasm] | several | - | - | -
Trehalose transport via diffusion (extracellular to periplasm) | Trehalose [extracellular space] ⇌ Trehalose [periplasm] | several | - | - | -
L-tryptophan transport via diffusion (extracellular to periplasm) | L-Tryptophan [extracellular space] ⇌ L-Tryptophan [periplasm] | several | - | - | -
Thiosulfate transport via diffusion (extracellular to periplasm) | Thiosulfate [extracellular space] ⇌ Thiosulfate [periplasm] | several | - | - | -
Tetracycline transport via diffusion (extracellular to periplasm) | Tetracycline [extracellular space] ⇌ Tetracycline [periplasm] | several | - | - | -
L-tyrosine transport via diffusion (extracellular to periplasm) | L-Tyrosine [extracellular space] ⇌ L-Tyrosine [periplasm] | several | - | - | -
Uric acid transport | Urate [extracellular space] ⇌ Urate [periplasm] | several | - | - | -
Uracil transport via diffusion (extracellular to periplasm) | Uracil [extracellular space] ⇌ Uracil [periplasm] | several | - | - | -
D-xylose transport via diffusion (extracellular to periplasm) | D-Xylose [extracellular space] ⇌ D-Xylose [periplasm] | several | - | - | -

Subsystem: Transport, Outer Membrane Porin